Path2Models BMID000000140867: genome-scale metabolic model of Gluconobacter oxydans (strain 621H)
Generated automatically from KEGG and MetaCyc with the SuBliMinaL Toolbox for the Path2Models project (PMID 24180668). The file also holds 1692 placeholder transport steps without genes, one for each metabolite, which are not listed.

The model has 1653 reactions, 3319 metabolites and 1298 genes. Metabolites by compartment: intracellular 1643, extracellular 1643, biomass 33.
The model assigns no subsystems; reactions are grouped by the KEGG pathway of their KEGG reaction, so a group may be only a fragment of its pathway. Arrows are two-way because the pipeline did not curate directions.

Subsystems (reactions, genes):
- Reactions with no subsystem: 644, 458
- Purine metabolism: 90, 102
- Pyrimidine metabolism: 59, 67
- Arginine and proline metabolism: 48, 58
- Fatty acid biosynthesis: 43, 17
- Glycolysis / Gluconeogenesis: 42, 65
- Cysteine and methionine metabolism: 41, 49
- Pyruvate metabolism: 38, 51
- Phenylalanine, tyrosine and tryptophan biosynthesis: 33, 38
- Amino sugar and nucleotide sugar metabolism: 31, 38
- Pentose phosphate pathway: 30, 45
- Glycine, serine and threonine metabolism: 29, 46
- Methane metabolism: 26, 39
- Aminoacyl-tRNA biosynthesis: 26, 58
- Glycerophospholipid metabolism: 25, 28
- Valine, leucine and isoleucine biosynthesis: 24, 19
- Fructose and mannose metabolism: 23, 64
- Alanine, aspartate and glutamate metabolism: 23, 37
- Glyoxylate and dicarboxylate metabolism: 22, 28
- One carbon pool by folate: 22, 23
- Citrate cycle (TCA cycle): 21, 20
- Glutathione metabolism: 21, 33
- Tyrosine metabolism: 20, 27
- Histidine metabolism: 20, 39
- Carbon fixation pathways in prokaryotes: 19, 32
- Pantothenate and CoA biosynthesis: 19, 23
- Carbon fixation in photosynthetic organisms: 18, 27
- Starch and sucrose metabolism: 18, 19
- Porphyrin and chlorophyll metabolism: 18, 25
- Biotin metabolism: 18, 16
- Lipopolysaccharide biosynthesis: 17, 23
- Nicotinate and nicotinamide metabolism: 17, 17
- Folate biosynthesis: 17, 14
- Lysine biosynthesis: 16, 23
- Terpenoid backbone biosynthesis: 16, 18
- Ubiquinone and other terpenoid-quinone biosynthesis: 15, 12
- Vitamin B6 metabolism: 15, 11
- Peptidoglycan biosynthesis: 14, 20
- Thiamine metabolism: 14, 17
- Sulfur metabolism: 13, 18
- Riboflavin metabolism: 12, 15
- Inositol phosphate metabolism: 11, 14
- Valine, leucine and isoleucine degradation: 11, 9
- Tryptophan metabolism: 11, 8
- Phenylalanine metabolism: 10, 21
- Galactose metabolism: 9, 9
- Butanoate metabolism: 9, 45
- Selenocompound metabolism: 9, 12
- Streptomycin biosynthesis: 8, 17
- Chloroalkane and chloroalkene degradation: 8, 39
- Pentose and glucuronate interconversions: 7, 8
- Nitrogen metabolism: 7, 12
- D-Glutamine and D-glutamate metabolism: 7, 17
- Cyanoamino acid metabolism: 7, 10
- Lysine degradation: 7, 5
- Chlorocyclohexane and chlorobenzene degradation: 6, 2
- Glycerolipid metabolism: 6, 14
- Betalain biosynthesis: 6, 2
- Ascorbate and aldarate metabolism: 5, 8
- Biosynthesis of unsaturated fatty acids: 5, 7
- Propanoate metabolism: 5, 13
- Aminobenzoate degradation: 5, 11
- Benzoate degradation: 5, 13
- Fatty acid degradation: 4, 22
- Glucosinolate biosynthesis: 4, 3
- C5-Branched dibasic acid metabolism: 4, 7
- beta-Alanine metabolism: 4, 5
- Polyketide sugar unit biosynthesis: 4, 8
- Arachidonic acid metabolism: 4, 9
- Lipoic acid metabolism: 4, 2
- Isoquinoline alkaloid biosynthesis: 3, 5
- Phosphonate and phosphinate metabolism: 3, 3
- Sphingolipid metabolism: 3, 3
- Toluene degradation: 3, 2
- Polycyclic aromatic hydrocarbon degradation: 3, 2
- Carotenoid biosynthesis: 3, 2
- Sesquiterpenoid and triterpenoid biosynthesis: 3, 2
- Retinol metabolism: 3, 4
- Taurine and hypotaurine metabolism: 3, 4
- Styrene degradation: 3, 1
- Biosynthesis of siderophore group nonribosomal peptides: 3, 2
- Novobiocin biosynthesis: 2, 5
- Tropane, piperidine and pyridine alkaloid biosynthesis: 2, 6
- Fluorobenzoate degradation: 2, 1
- D-Alanine metabolism: 2, 8
- Butirosin and neomycin biosynthesis: 2, 3
- Naphthalene degradation: 2, 3
- Limonene and pinene degradation: 2, 6
- Ether lipid metabolism: 2, 1
- Glycosphingolipid biosynthesis - ganglio series: 2, 1
- Glycosaminoglycan degradation: 2, 1
- Monoterpenoid biosynthesis: 2, 0
- Dioxin degradation: 2, 7
- Benzoxazinoid biosynthesis: 1, 3
- Biosynthesis of vancomycin group antibiotics: 1, 2
- Tetracycline biosynthesis: 1, 6
- Aflatoxin biosynthesis: 1, 6
- Zeatin biosynthesis: 1, 1
- N-Glycan biosynthesis: 1, 2
- Biosynthesis of ansamycins: 1, 1
- Geraniol degradation: 1, 1
- Caprolactam degradation: 1, 2
- Ethylbenzene degradation: 1, 5
- Bisphenol degradation: 1, 34
- Indole alkaloid biosynthesis: 1, 1
- Insect hormone biosynthesis: 1, 0
- Drug metabolism - other enzymes: 1, 1
- Xylene degradation: 1, 7

Biomass reaction BIOMASS_REACTION: glycine + L-tyrosine zwitterion + L-aspartate(1-) + L-lysinium(1+) + L-threonine zwitterion + L-isoleucine zwitterion + L-leucine zwitterion + L-valine zwitterion + L-argininium(1+) + L-asparagine zwitterion + glutamate(1-) + L-glutamine zwitterion + L-proline + L-histidine zwitterion + L-alanine zwitterion + L-serine + L-cysteine zwitterion + L-methionine zwitterion + L-phenylalanine + L-tryptophan zwitterion + AMP + GMP(3-) + CMP + UMP(2-) + dAMP + dGMP(2-) + dCMP(2-) + dTMP + glycogen + ATP => ADP + phosphate + biomass